1263003.0 (lanl/friendlyNets): Purine metabolism
Organism: Firmicutes bacterium CAG:129
52 reactions and 29 genes.
The model file names no subsystems; reactions are grouped by the subsystem or pathway that their identifiers have in BiGG, VMH, KEGG or MetaCyc, so a group may be only a fragment of its pathway.

1. XTP pyrophosphohydrolase (rxn01962_c0), EC 3.6.1.-, 3.6.1.19, 3.6.1.66
   XTP + H2O -> XMP + PPi + 2 H+  (cytosol)
   Genes: CCZ46054.1

2. Xanthosine-5'-phosphate:L-glutamine amido-ligase (AMP-forming) (rxn00917_c0), EC 6.3.5.2
   H2O + ATP + L-Glutamine + XMP -> PPi + AMP + L-Glutamate + 3 H+ + GMP  (cytosol)
   Genes: CCZ46650.1 or CCZ46650.1

3. Guanosine 5'-monophosphate phosphohydrolase (rxn00913_c0), EC 3.1.3.5
   GMP + H2O -> Guanosine + Phosphate  (cytosol)
   Genes: CCZ46915.1 or CCZ45444.1

4. guanosine:phosphate alpha-D-ribosyltransferase (rxn01548_c0), EC 2.4.2.1, 2.4.2.15
   Phosphate + Guanosine <-> Guanine + Ribose 1-phosphate  (cytosol)
   Genes: CCZ45434.1 or CCZ46028.1

5. GMP:diphosphate 5-phospho-alpha-D-ribosyltransferase (rxn00915_c0), EC 2.4.2.22, 2.4.2.7, 2.4.2.8
   PRPP + Guanine -> PPi + H+ + GMP  (cytosol)
   Genes: CCZ45359.1

6. ATP:GMP phosphotransferase (rxn00239_c0), EC 2.7.4.8
   ATP + H+ + GMP <-> ADP + GDP  (cytosol)
   Genes: CCZ46122.1

7. Deoxyguanosine:orthophosphate ribosyltransferase (rxn01446_c0), EC 2.4.2.1, 2.4.2.4
   Phosphate + Deoxyguanosine <-> Guanine + deoxyribose-1-phosphate  (cytosol)
   Genes: CCZ45434.1 or CCZ46028.1

8. Guanine aminohydrolase (rxn01225_c0), EC 3.5.4.3
   H2O + H+ + Guanine -> NH3 + XAN  (cytosol)
   Genes: CCZ46073.1

9. hypoxanthine:NAD+ oxidoreductase (rxn01297_c0), EC 1.17.1.4
   NAD + H2O + HYXN <-> NADH + XAN + H+  (cytosol)
   Genes: CCZ46525.1 or CCZ46528.1 or CCZ46524.1

10. xanthine:NAD+ oxidoreductase (rxn01522_c0), EC 1.1.1.204, 1.17.1.4
   H2O + NAD + XAN -> Urate + NADH + H+  (cytosol)
   Genes: (CCZ46525.1 or CCZ46528.1) and CCZ46524.1

11. XMP:pyrophosphate phosphoribosyltransferase (rxn01544_c0), EC 2.4.2.22, 2.4.2.8
   PRPP + XAN -> PPi + H+ + XMP  (cytosol)
   Genes: CCZ46649.1

12. Xanthosine 5'-phosphate phosphohydrolase (rxn01961_c0), EC 3.1.3.5
   H2O + XMP -> Xanthosine + Phosphate  (cytosol)
   Genes: CCZ46915.1 or CCZ45444.1

13. Xanthosine:orthophosphate ribosyltransferase (rxn01649_c0), EC 2.4.2.-, 2.4.2.1
   Phosphate + Xanthosine <-> XAN + Ribose 1-phosphate  (cytosol)
   Genes: CCZ45434.1 or CCZ46028.1

14. inosine:phosphate alpha-D-ribosyltransferase (rxn01358_c0), EC 2.4.2.1, 2.4.2.15
   Phosphate + Inosine <-> Ribose 1-phosphate + HYXN  (cytosol)
   Genes: CCZ45434.1 or CCZ46028.1

15. IMP:diphosphate phospho-D-ribosyltransferase (rxn00836_c0), EC 2.4.2.8
   PRPP + HYXN -> PPi + H+ + IMP  (cytosol)
   Genes: CCZ45359.1

16. IMP:L-aspartate ligase (GDP-forming) (rxn00838_c0), EC 6.3.4.4
   GTP + L-Aspartate + IMP -> Phosphate + GDP + 2 H+ + Adenylosuccinate  (cytosol)
   Genes: CCZ45628.1

17. N6-(1,2-dicarboxyethyl)AMP AMP-lyase (fumarate-forming) (rxn00800_c0), EC 4.3.2.2
   Adenylosuccinate <-> Fumarate + AMP  (cytosol)
   Genes: CCZ45627.1 or CCZ45627.1

18. 1-(5'-Phosphoribosyl)-5-amino-4-(N-succinocarboxamide)-imidazole AMP-lyase (rxn03136_c0), EC 4.3.2.2
   SAICAR <-> H+ + Fumarate + AICAR  (cytosol)
   Genes: CCZ45627.1

19. 1-(5'-Phosphoribosyl)-5-amino-4-imidazolecarboxamide:pyrophosphate phosphoribosyltransferase (rxn03039_c0), EC 2.4.2.7
   AICAR + PPi + H+ <-> 5-Amino-4-imidazolecarboxyamide + PRPP  (cytosol)
   Genes: CCZ46368.1

20. AMP:diphosphate phospho-D-ribosyltransferase (rxn00139_c0), EC 2.4.2.7, 2.4.2.8
   PRPP + Adenine -> PPi + AMP + H+  (cytosol)
   Genes: CCZ46368.1

21. Inosine 5'-monophosphate phosphohydrolase (rxn00831_c0), EC 3.1.3.5, 3.1.3.99
   H2O + IMP -> Phosphate + Inosine  (cytosol)
   Genes: CCZ46915.1 or CCZ45444.1

22. Deoxyinosine:orthophosphate ribosyltransferase (rxn01985_c0), EC 2.4.2.1, 2.4.2.4
   Deoxyinosine + Phosphate <-> HYXN + deoxyribose-1-phosphate  (cytosol)
   Genes: CCZ45434.1 or CCZ46028.1

23. Deoxyadenosine:orthophosphate ribosyltransferase (rxn01859_c0), EC 2.4.2.1
   Deoxyadenosine + Phosphate <-> deoxyribose-1-phosphate + Adenine  (cytosol)
   Genes: CCZ45434.1 or CCZ46028.1

24. Adenine aminohydrolase (rxn00926_c0), EC 3.5.4.2
   Adenine + H2O + H+ -> NH3 + HYXN  (cytosol)
   Genes: CCZ46363.1

25. Adenosine:phosphate alpha-D-ribosyltransferase (rxn01138_c0), EC 2.4.2.1
   Phosphate + Adenosine <-> Adenine + Ribose 1-phosphate  (cytosol)
   Genes: CCZ45434.1 or CCZ46028.1

26. guanosine-3',5'-bis(diphosphate) 3'-diphosphohydrolase (rxn00242_c0), EC 3.1.7.2
   Guanosine 3',5'-bis(diphosphate) + H2O -> GDP + PPi  (cytosol)
   Genes: CCZ45429.1

27. Inosine 5'-triphosphate pyrophosphohydrolase (rxn00514_c0), EC 3.6.1.-, 3.6.1.19, 3.6.1.8
   ITP + H2O -> PPi + 2 H+ + IMP  (cytosol)
   Genes: CCZ46054.1

28. ATP:AMP phosphotransferase (rxn00097_c0), EC 2.7.4.3
   ATP + AMP + H+ <-> 2 ADP  (cytosol)
   Genes: CCZ46320.1

29. 2'-Deoxyguanosine 5'-triphosphate:oxydized-thioredoxin 2'-oxidoreductase (rxn05234_c0), EC 1.17.4.2
   GTP + trdrd -> H2O + dGTP + trdox  (cytosol)
   Genes: CCZ46955.1 or CCZ46954.1

30. dGTP:pyruvate 2-O-phosphotransferase (rxn01354_c0), EC 2.7.1.40
   dGTP + Pyruvate <-> dGDP + Phosphoenolpyruvate + H+  (cytosol)
   Genes: CCZ46343.1

31. dATP:pyruvate 2-O-phosphotransferase (rxn00840_c0), EC 2.7.1.40
   Pyruvate + dATP <-> Phosphoenolpyruvate + H+ + dADP  (cytosol)
   Genes: CCZ46343.1

32. ATP:dAMP phosphotransferase (rxn01127_c0), EC 2.7.4.11, 2.7.4.3
   dAMP + ATP + H+ <-> ADP + dADP  (cytosol)
   Genes: CCZ46320.1

33. ATP:(d)GMP phosphotransferase (rxn01509_c0), EC 2.7.4.12, 2.7.4.8
   ATP + H+ + dGMP <-> ADP + dGDP  (cytosol)
   Genes: CCZ46122.1

34. 2'-Deoxyguanosine 5'-triphosphate diphosphohydrolase (rxn01351_c0), EC 3.6.1.-, 3.6.1.19
   H2O + dGTP -> PPi + 2 H+ + dGMP  (cytosol)
   Genes: CCZ45436.1

35. 2'-Deoxyguanosine 5'-monophosphate phosphohydrolase (rxn01445_c0), EC 3.1.3.5
   dGMP + H2O -> Deoxyguanosine + Phosphate  (cytosol)
   Genes: CCZ46915.1 or CCZ45444.1

36. ATP:deoxyguanosine 5'-phosphotransferase (rxn01444_c0), EC 2.7.1.113
   ATP + Deoxyguanosine -> ADP + H+ + dGMP  (cytosol)

37. Adenosine 5'-monophosphate phosphohydrolase (rxn00132_c0), EC 3.1.3.5
   H2O + AMP -> Adenosine + Phosphate  (cytosol)
   Genes: CCZ46915.1 or CCZ45444.1

38. ADPribose ribophosphohydrolase (rxn00775_c0), EC 3.6.1.-, 3.6.1.13, 3.6.1.21
   ADPribose + H2O -> AMP + 2 H+ + ribose-5-phosphate  (cytosol)
   Genes: CCZ46899.1

39. GTP:pyruvate 2-O-phosphotransferase (rxn00304_c0), EC 2.7.1.40
   Pyruvate + GTP -> GDP + Phosphoenolpyruvate + H+  (cytosol)
   Genes: CCZ46343.1

40. ATP:GTP 3'-diphosphotransferase (rxn00303_c0), EC 2.7.6.5
   ATP + GTP -> Guanosine 5'-triphosphate,3'-diphosphate + AMP + 2 H+  (cytosol)
   Genes: CCZ45429.1 or CCZ45543.1 or CCZ46553.1

41. 2',3'-Cyclic AMP 3'-nucleotidohydrolase (rxn02521_c0), EC 3.1.4.16
   2',3'-Cyclic AMP + H2O -> 3'-AMP + H+  (cytosol)
   Genes: CCZ46557.1

42. 2',3'-Cyclic GMP 3'-nucleotidohydrolase (rxn03483_c0), EC 3.1.4.16
   2',3'-Cyclic GMP + H2O -> Gp + H+  (cytosol)
   Genes: CCZ46557.1

43. GTP phosphohydrolase (vesicle-releasing) (rxn00241_c0), EC 3.6.1.15, 3.6.1.5, 3.6.5.1
   H2O + GTP -> Phosphate + GDP + H+  (cytosol)
   Genes: CCZ46132.1

44. GTP diphosphohydrolase (diphosphate-forming) (rxn00301_c0), EC 3.6.1.19, 3.6.1.8
   H2O + GTP -> PPi + 2 H+ + GMP  (cytosol)
   Genes: CCZ45436.1

45. ATP:carbamate phosphotransferase (rxn00114_c0), EC 2.7.2.2
   ATP + CO2 + NH3 <-> ADP + 2 H+ + Carbamoylphosphate  (cytosol)
   Genes: CCZ46078.1

46. ATP diphosphohydrolase (diphosphate-forming) (rxn00063_c0), EC 3.6.1.8
   H2O + ATP -> PPi + AMP + 2 H+  (cytosol)
   Genes: CCZ45436.1

47. 2'-Deoxyinosine-5'-triphosphate pyrophosphohydrolase (rxn02518_c0), EC 3.6.1.-, 3.6.1.19
   dITP + H2O -> dIMP + PPi + 2 H+  (cytosol)
   Genes: CCZ46054.1

48. 2'-Deoxyadenosine 5'-triphosphate:oxydized-thioredoxin 2'-oxidoreductase (rxn05232_c0), EC 1.17.4.2
   ATP + trdrd -> H2O + dATP + trdox  (cytosol)
   Genes: CCZ46955.1 or CCZ46954.1

49. rxn04457 (rxn04457_c0)
   5-Hydroxy-2-oxo-4-ureido-2,5-dihydro-1H-imidazole-5-carboxylate -> (R)-Allantoin + CO2  (cytosol)

50. ATP:GDP phosphotransferase (rxn00237_c0), EC 2.7.4.6
   ATP + GDP -> ADP + GTP  (cytosol)

51. 2'-Deoxyadenosine 5'-monophosphate phosphohydrolase (rxn01507_c0), EC 3.1.3.5
   H2O + dAMP -> Phosphate + Deoxyadenosine  (cytosol)
   Genes: CCZ46915.1 or CCZ45444.1

52. ATP:deoxyadenosine 5'-phosphotransferase (rxn01508_c0), EC 2.7.1.76
   ATP + Deoxyadenosine -> ADP + H+ + dAMP  (cytosol)

Genes: CCZ45359.1, CCZ45434.1, CCZ46028.1, CCZ45627.1, CCZ46368.1, CCZ46525.1, CCZ46528.1, CCZ46524.1, CCZ46054.1, CCZ45429.1, CCZ46320.1, CCZ46363.1, CCZ46915.1, CCZ45444.1, CCZ46343.1, CCZ46650.1, CCZ46955.1, CCZ46954.1, CCZ45628.1, CCZ46122.1, CCZ46649.1, CCZ46899.1, CCZ45543.1, CCZ46553.1, CCZ46557.1, CCZ46132.1, CCZ45436.1, CCZ46078.1, CCZ46073.1